One subsystem of Generated by homology with MetaCyc database (JunGeng/Microbiota-D3), a genome-scale metabolic model of Bifidobacterium catenulatum DSM 16992 = JCM 1194 = LMG 11043: 5 reactions and 5 genes.

1. UTP-glucose-1-phosphate uridylyltransferase;UTP--glucose-1-phosphate uridylyltransferase;UDP-glucose pyrophosphorylase;UTPmdashglucose-1-phosphate uridylyltransferase;UTP:glucose-1-phosphate uridylyltransferase;UDP-galactose/glucose pyrophosphorylase;UDP-D-glucose pyrophosphorylase, EC 2.7.7.64, 2.7.7.9
   alpha-D-glucopyranose 1-phosphate + H+ + UTP ⇌ UDP-alpha-D-glucose + diphosphate  (system)
   Genes: BBCT_RS04885
   Evidence: PMID 16829585

2. UDP-glucose 4-epimerase;UDP-galactose 4-epimerase;UDP-D-glucose/UDP-D-galactose 4-epimerase;UDP-glucose-4-epimerase, EC 5.1.3.2
   UDP-alpha-D-glucose ⇌ UDP-alpha-D-galactose  (system)
   Genes: galE

3. UDP-galactose pyrophosphorylase;UDP-D-galactose pyrophosphorylase;UDP-galactose/glucose pyrophosphorylase;galactose-1-phosphate uridylyltransferase, EC 2.7.7.64, 2.7.7.10
   alpha-D-galactose 1-phosphate + H+ + UTP ⇌ UDP-alpha-D-galactose + diphosphate  (system)
   Genes: galT

4. raffinose alpha-galactosidase;raffinose galactohydrolase
   raffinose + H2O → alpha-D-galactopyranose + sucrose  (system)
   Genes: BBCT_RS08275
   Evidence: PMID 16662141

5. galactokinase, EC 2.7.1.6
   alpha-D-galactopyranose + ATP ⇌ ADP + alpha-D-galactose 1-phosphate + H+  (system)
   Genes: galK

Subsystem: stachyose degradation